One subsystem of EMBL GEMs Granulicatella adiacens ATCC 49175, a genome-scale metabolic model of Granulicatella adiacens ATCC 49175: 3 reactions and 2 genes.
The model file names no subsystems; reactions are grouped by the subsystem or pathway that their identifiers have in BiGG, VMH, KEGG or MetaCyc, so a group may be only a fragment of its pathway.

reaction | equation | compartment | EC | gene rule | PMID
6-phospho-beta-galactosidase | H2O + Lactose-6-phosphate => D-Glucose + D-Galactose 6-phosphate | cytosol | - | K8O88_RS01395 | -
Galactose-6-phosphate isomerase | D-Galactose 6-phosphate <=> D-Tagatose 6-phosphate | cytosol | - | - | -
Galactose 1 phosphate uridylyltransferase | Alpha-D-Galactose 1-phosphate + H+ + UTP <=> Diphosphate + UDPgalactose | cytosol | 2.7.7.64 | galT | -

Subsystem: Galactose metabolism